AGORA2 Lachnospiraceae bacterium 7 1 58FAA: Valine, leucine, and isoleucine metabolism
Organism: Lachnospiraceae bacterium 7 1 58FAA
25 reactions and 27 genes.
Reactions are grouped by the subsystem they have in other AGORA2 strains.

1. (R)-2,3-Dihydroxy-3-methylpentanoate:NADP+ oxidoreductase, EC 1.1.1.86
   (R)-2,3-Dihydroxy-3-methylpentanoate + Nicotinamide adenine dinucleotide phosphate <=> (R)-3-Hydroxy-3-methyl-2-oxopentanoate + proton + Nicotinamide adenine dinucleotide phosphate - reduced  (cytoplasm)
   Genes: HMPREF0995_RS15550

2. (S)-2-Aceto-2-hydroxybutanoate isomerase, EC 1.1.1.86, 5.4.99.3
   (S)-2-Aceto-2-hydroxybutanoate <=> (R)-3-Hydroxy-3-methyl-2-oxopentanoate  (cytoplasm)
   Genes: HMPREF0995_RS15550

3. acyl-CoA dehydrogenase (Isobutiryl-CoA), EC 1.3.8.1
   2 isobutyryl-CoA(4-) + O2 => 2 2-Methylprop-2-enoyl-CoA + 2 Water  (cytoplasm)
   Genes: HMPREF0995_RS13940 or HMPREF0995_RS29800

4. dihydroxy-acid dehydratase (2,3-dihydroxy-3-methylbutanoate), EC 4.2.1.9
   (R)-2,3-Dihydroxy-3-methylbutanoate => 3-methyl-2-oxobutanoate + Water  (cytoplasm)
   Genes: HMPREF0995_RS22605 or HMPREF0995_RS05515

5. 3-methyl-2-oxobutanoate synthase, EC 2.3.3.13, 4.1.3.12
   3-Carboxy-3-hydroxy-4-methylpentanoate + Coenzyme A + proton <=> 3-methyl-2-oxobutanoate + Acetyl-CoA + Water  (cytoplasm)
   Genes: HMPREF0995_RS18845

6. Valine Transaminase, EC 2.6.1.42, 2.6.1.6
   2-Oxoglutarate + L-valine <=> 3-methyl-2-oxobutanoate + L-glutamate  (cytoplasm)
   Genes: HMPREF0995_RS17700

7. Isoleucine Transaminase, EC 2.6.1.42
   2-Oxoglutarate + L-isoleucine <=> 3-methyl-2-oxopentanoate + L-glutamate  (cytoplasm)
   Genes: HMPREF0995_RS17700

8. 2-oxoisovalerate dehydrogenase (acylating; 3-methyl-2-oxopentanoate), EC 1.2.1.25
   3-methyl-2-oxopentanoate + Coenzyme A + Nicotinamide adenine dinucleotide => 2-methylbutanoyl-CoA(4-) + Carbon dioxide + Nicotinamide adenine dinucleotide - reduced  (cytoplasm)

9. (S)-2-methylbutanoyl-CoA:oxygen 2,3-oxidoreductase, EC 1.3.8.1
   2 2-methylbutanoyl-CoA(4-) + O2 => 2 2-methylcrotonoyl-CoA(4-) + 2 Water  (cytoplasm)
   Genes: HMPREF0995_RS13940 or HMPREF0995_RS29800

10. Leucine Transaminase, EC 2.6.1.42, 2.6.1.6, 2.6.1.67
   2-Oxoglutarate + L-leucine <=> 4-methyl-2-oxopentanoate + L-glutamate  (cytoplasm)
   Genes: HMPREF0995_RS17700

11. 2-oxoisovalerate dehydrogenase (acylating; 4-methyl-2-oxopentaoate), EC 1.2.1.25
   4-methyl-2-oxopentanoate + Coenzyme A + Nicotinamide adenine dinucleotide <=> Carbon dioxide + Isovaleryl-CoA + Nicotinamide adenine dinucleotide - reduced  (cytoplasm)

12. Dihydroxy-acid dehydratase (2,3-dihydroxy-3-methylpentanoate), EC 4.2.1.9
   (R)-2,3-Dihydroxy-3-methylpentanoate => 3-methyl-2-oxopentanoate + Water  (cytoplasm)
   Genes: HMPREF0995_RS22605 or HMPREF0995_RS05515

13. 3 hydroxyisobutyrate dehydrogenase, EC 1.1.1.31
   3-hydroxy-2-methylpropanoate + Nicotinamide adenine dinucleotide => 2-methyl-3-oxopropanoate + proton + Nicotinamide adenine dinucleotide - reduced  (cytoplasm)
   Genes: HMPREF0995_RS10530 or HMPREF0995_RS13935

14. 3-isopropylmalate dehydrogenase (EC 1.1.1.85)
   3-Carboxy-2-hydroxy-4-methylpentanoate + Nicotinamide adenine dinucleotide <=> 3-Carboxy-4-methyl-2-oxopentanoate + proton + Nicotinamide adenine dinucleotide - reduced  (cytoplasm)
   Genes: HMPREF0995_RS01625 or HMPREF0995_RS18005

15. 3-isopropylmalate dehydratase, EC 4.2.1.33
   3-Carboxy-2-hydroxy-4-methylpentanoate <=> 2-Isopropylmaleate + Water  (cytoplasm)
   Genes: HMPREF0995_RS01630 or HMPREF0995_RS01635 or (HMPREF0995_RS01635 and HMPREF0995_RS01630)

16. 2-isopropylmalate hydratase, EC 4.2.1.33
   2-Isopropylmaleate + Water <=> 3-Carboxy-3-hydroxy-4-methylpentanoate  (cytoplasm)
   Genes: HMPREF0995_RS01630 or HMPREF0995_RS01635 or (HMPREF0995_RS01630 and HMPREF0995_RS01635)

17. ketol-acid reductoisomerase (2,3-dihydroxy-3-methylbutanoate), EC 1.1.1.86
   (R)-2,3-Dihydroxy-3-methylbutanoate + Nicotinamide adenine dinucleotide phosphate <=> (S)-2-Acetolactate + proton + Nicotinamide adenine dinucleotide phosphate - reduced  (cytoplasm)
   Genes: HMPREF0995_RS15550

18. 2-Acetolactate pyruvate-lyase (carboxylating), EC 2.2.1.6
   (S)-2-Acetolactate + Thiamine diphosphate <=> Hydroxy ethyl Thiamin diphosphate + Pyruvate  (cytoplasm)
   Genes: HMPREF0995_RS15540 and (HMPREF0995_RS15535 or HMPREF0995_RS04640 or HMPREF0995_RS04635)

19. (S)-2-Aceto-2-hydroxybutanoate pyruvate-lyase (carboxylating), EC 2.2.1.6
   2-Oxobutanoate + Hydroxy ethyl Thiamin diphosphate <=> (S)-2-Aceto-2-hydroxybutanoate + Thiamine diphosphate  (cytoplasm)
   Genes: (HMPREF0995_RS15535 or HMPREF0995_RS04640 or HMPREF0995_RS04635) and HMPREF0995_RS15540

20. pyruvatethiamin diphosphate acetaldehydetransferase, EC 2.2.1.6
   proton + Pyruvate + Thiamine diphosphate => Carbon dioxide + Hydroxy ethyl Thiamin diphosphate  (cytoplasm)
   Genes: HMPREF0995_RS15540 and (HMPREF0995_RS15535 or HMPREF0995_RS04640 or HMPREF0995_RS04635)

21. (S)-2-Acetolactate isomerase, EC 5.4.99.3, 1.1.1.86
   (S)-2-Acetolactate <=> 2-Oxo-3-hydroxyisovalerate  (cytoplasm)
   Genes: HMPREF0995_RS15550

22. ketol-acid reductoisomerase (2,3-dihydroxy-3-methylbutanoate), EC 1.1.1.86
   (R)-2,3-Dihydroxy-3-methylbutanoate + Nicotinamide adenine dinucleotide phosphate <=> 2-Oxo-3-hydroxyisovalerate + proton + Nicotinamide adenine dinucleotide phosphate - reduced  (cytoplasm)
   Genes: HMPREF0995_RS15550

23. 2-Methylacetyl-CoA thiolase, EC 2.3.1.16
   2-methylacetoacetyl-CoA(4-) + Coenzyme A => Acetyl-CoA + Propanoyl-CoA  (cytoplasm)
   Genes: HMPREF0995_RS25880 or HMPREF0995_RS26000 or HMPREF0995_RS10550 or HMPREF0995_RS22670 or HMPREF0995_RS22250 or HMPREF0995_RS22760

24. Methylmalonyl Coenzyme A Decarboxylase, EC 4.1.1.9
   proton + (S)-methylmalonyl-CoA(5-) => Carbon dioxide + Propanoyl-CoA  (cytoplasm)
   Genes: HMPREF0995_RS25845

25. 3-oxoacid CoA-transferase (Succinyl-CoA: acetoacetate), EC 2.8.3.5
   Acetoacetate + Succinyl-CoA => Acetoacetyl-CoA + Succinate  (cytoplasm)
   Genes: HMPREF0995_RS10545 or (HMPREF0995_RS22255 and HMPREF0995_RS22260)